One subsystem of bin.2 (chinnyy/Gapseq_sponge_MAGs), a genome-scale metabolic model of an organism or community that the file does not name: 4 reactions and 2 genes.
The model file names no subsystems; reactions are grouped by the subsystem or pathway that their identifiers have in BiGG, VMH, KEGG or MetaCyc, so a group may be only a fragment of its pathway.

- NADP + 5-10-Methylenetetrahydrofolate <-> NADPH + 5-10-Methenyltetrahydrofolate in the cytosol. 5,10-methylenetetrahydrofolate:NADP+ oxidoreductase (EC 1.5.1.5), encoded by contig_16_537593_536877. KEGG R01220; MetaNetX MNXR101749.
- H2O + 5-10-Methenyltetrahydrofolate <-> H+ + 10-Formyltetrahydrofolate in the cytosol. 5,10-Methenyltetrahydrofolate 5-hydrolase(decyclizing) (EC 3.5.4.9), encoded by contig_16_537593_536877. KEGG R01655; MetaNetX MNXR101748.
- H2O + Glycine + 5-10-Methylenetetrahydrofolate <-> L-Serine + Tetrahydrofolate in the cytosol. 5,10-Methylenetetrahydrofolate:glycine hydroxymethyltransferase (EC 2.1.2.1), encoded by contig_16_1382578_1381481. KEGG R00945; MetaNetX MNXR100142.
- L-Serine + H4MPT -> H2O + Glycine + 5,10-Methylenetetrahydromethanopterin in the cytosol. 5,10-methylenetetrahydromethanopterin:glycine hydroxymethyltransferase (EC 2.1.2.1), encoded by contig_16_1382578_1381481.

Genes: contig_16_1382578_1381481, contig_16_537593_536877

Subsystem: purine nucleobases degradation II (anaerobic)